Biotin metabolism in Lachnoclostridium sp. An131
Subsystem of 1965555.0 (lanl/friendlyNets), a genome-scale metabolic model of Lachnoclostridium sp. An131. It holds 6 reactions and 1 gene.
The model file names no subsystems; reactions are grouped by the subsystem or pathway that their identifiers have in BiGG, VMH, KEGG or MetaCyc, so a group may be only a fragment of its pathway.

reaction | equation | compartment | EC | gene rule | PMID
Biotin:CoA ligase (AMP-forming) | BIOT + ATP -> PPi + Biotinyl-5-AMP | cytosol | 6.2.1.11, 6.3.4.10, 6.3.4.11 | WP_087166246.1 | -
Biotinyl-5'-AMP:apo-[carboxylase] ligase (AMP-forming) | Biotinyl-5-AMP + Apo-[carboxylase] <-> AMP + H+ + Holo-[carboxylase] | cytosol | 6.3.4.10, 6.3.4.11, 6.3.4.15 | WP_087166246.1 | -
pimelyl-[acyl-carrier protein] methyl ester hydrolase | O-[S-(6-methoxycarbonylhexanoyl)pantetheine-4'-phosphoryl]-L-serine(1-) residue + H2O -> 7-Hydroxy-7-oxoheptanoyl-[acyl-carrier protein] + Methanol | cytosol | 3.1.1.85 | - | -
RXN-11484 | L-Alanine + H+ + 7-Hydroxy-7-oxoheptanoyl-[acyl-carrier protein] -> CO2 + 8-Amino-7-oxononanoate + ACP | cytosol | 2.3.1.47 | - | -
S-Adenosyl-L-methionine:8-amino-7-oxononanoate aminotransferase | 8-Amino-7-oxononanoate + S-Adenosyl-L-methionine -> 7-8-Diaminononanoate + S-Adenosyl-4-methylthio-2-oxobutanoate | cytosol | 2.6.1.62 | - | -
7,8-Diaminononanoate:carbon-dioxide cyclo-ligase | ATP + CO2 + 7-8-Diaminononanoate -> Dethiobiotin + ADP + Phosphate + 3 H+ | cytosol | 6.3.3.3 | - | -